Pentose and glucuronate interconversions in Homo sapiens
Subsystem of Aedes_orthofinder_Recon3D (natJimenez/eukaryo_methods), a genome-scale metabolic model of Homo sapiens. It holds 3 reactions and 3 genes.
The model file names no subsystems; reactions are grouped by the subsystem or pathway that their identifiers have in BiGG, VMH, KEGG or MetaCyc, so a group may be only a fragment of its pathway.

reaction | equation | compartment | EC | gene rule | PMID
ARABR: Arabinose reductase | L-Arabinose + H+ + NADPH → L Arabinitol + NADP+ | cytosol | 1.1.1.21, 1.1.1.2 | 5564133 | -
RBK_Dr: D-ribulokinase (D-ribulose) | ATP + D-Ribulose → ADP + H+ + D-Ribulose 5-phosphate | cytosol | 2.7.1.16, 2.7.1.47 | 5576102 | -
XYLUR: Xylulose reductase | H+ + NADPH + L-Xylulose ⇌ NADP+ + Xylitol | cytosol | 1.1.1.10 | 5565281 | -